16bestgem Ectocarpus sp6 SP: glutathione-peroxide redox reactions
Organism: Ectocarpus
3 reactions and 32 genes.

1. PHGPX (1.11.1.12-RXN)
   2 glutathione + a hydroperoxy-fatty-acyl-[lipid] → a hydroxy-fatty-acyl-[lipid] + H2O + glutathione disulfide  (cytosol)
   Genes: (Ecto_sp6_S_contig35_10303_1 and Ecto_sp6_S_contig31_9492_1) or (Ecto_sp6_S_contig31_9492_1) or (Ecto_sp6_S_contig35_10303_1)

2. glutathione:NADP+ oxidoreductase (GLUTATHIONE-REDUCT-NADPH-RXN)
   glutathione disulfide + NADPH + H+ → 2 glutathione + NADP+  (cytosol)
   Genes: (Ecto_sp6_S_contig113_1616_1) or (Ecto_sp6_S_contig53_13896_1 and Ecto_sp6_S_contig53_13901_1) or (Ecto_sp6_S_contig53_13901_1 and Ecto_sp6_S_contig113_1616_1 and Ecto_sp6_S_contig53_13896_1) or (Ecto_sp6_S_contig53_13901_1)

3. Glutathione:hydrogen-peroxide oxidoreductase (GLUTATHIONE-PEROXIDASE-RXN)
   2 glutathione + hydrogen peroxide → glutathione disulfide + 2 H2O  (cytosol)
   Genes: (Ecto_sp6_S_contig7_15897_1) or (Ecto_sp6_S_contig121_2273_1) or (Ecto_sp6_S_contig94_18531_1) or (Ecto_sp6_S_contig75_16607_1) or (Ecto_sp6_S_contig35_10303_1 and Ecto_sp6_S_contig31_9492_1) or (Ecto_sp6_S_contig40_11715_1) or (Ecto_sp6_S_contig35_10303_1) or (Ecto_sp6_S_contig31_9492_1) or (Ecto_sp6_S_contig17_4799_1) or (Ecto_sp6_S_contig42_12103_1) or (Ecto_sp6_S_contig42_12103_1 and Ecto_sp6_S_contig42_12104_1) or (Ecto_sp6_S_contig49_13012_1) or (Ecto_sp6_S_contig29_8666_1) or (Ecto_sp6_S_contig6_14771_1) or (Ecto_sp6_S_contig92_18392_1) or (Ecto_sp6_S_contig166_4724_1 and Ecto_sp6_S_contig166_4726_1 and Ecto_sp6_S_contig166_4716_1 and Ecto_sp6_S_contig102_828_1 and Ecto_sp6_S_contig166_4725_1 and Ecto_sp6_S_contig332_10071_1 and Ecto_sp6_S_contig166_4717_1 and Ecto_sp6_S_contig166_4722_1 and Ecto_sp6_S_contig332_10069_1) or (Ecto_sp6_S_contig14_3547_1 and Ecto_sp6_S_contig14_3546_1) or (Ecto_sp6_S_contig52_13739_1 and Ecto_sp6_S_contig30_9187_1) or (Ecto_sp6_S_contig16_4533_1) or (Ecto_sp6_S_contig25_7648_1) or (Ecto_sp6_S_contig42_12104_1) or (Ecto_sp6_S_contig35_10303_1 and Ecto_sp6_S_contig31_9492_1 and Ecto_sp6_S_contig75_16607_1)